Citrate cycle (TCA cycle) in Bifidobacterium dentium
Subsystem of 1689.18 (emmamglass/PATHGENN), a genome-scale metabolic model of Bifidobacterium dentium. It holds 9 reactions and 9 genes.
The model file names no subsystems; reactions are grouped by the subsystem or pathway that their identifiers have in BiGG, VMH, KEGG or MetaCyc, so a group may be only a fragment of its pathway.
Identifiers like bde:BDP_1558 are KEGG genes, often of other species, which seem to stand in for this genome's matching genes.

1. Malate Dehydrogenase (Nad), EC 1.1.1.299, 1.1.1.37
   L-Malate + NAD ⇌ NADH + Oxaloacetate + H+  (cytosol)
   Genes: bde:BDP_1558

2. Citrate Synthase, EC 2.3.3.1, 2.3.3.16, 2.3.3.3
   H2O + Acetyl-CoA + Oxaloacetate → CoA + H+ + Citrate  (cytosol)
   Genes: bde:BDP_0635

3. Aconitate Hydratase, EC 4.2.1.3, 4.2.1.4
   Citrate ⇌ H2O + cis-Aconitate  (cytosol)
   Genes: bde:BDP_1445

4. Aconitate Hydratase, Cytoplasmic, Putative / Citrate Hydro-Lyase/Aconitase, Putative, EC 4.2.1.3
   H2O + cis-Aconitate ⇌ Isocitrate  (cytosol)
   Genes: bde:BDP_1445

5. Isocitrate:Nadp+ Oxidoreductase, EC 1.1.1.42
   NADP + Isocitrate ⇌ NADPH + H+ + Oxalosuccinate  (cytosol)
   Genes: bde:BDP_1207

6. IDH (ambiguous), EC 1.1.1.42, 4.1.1.-
   Oxalosuccinate + H+ → CO2 + 2-Oxoglutarate  (cytosol)
   Genes: bde:BDP_1207

7. Complex_II, EC 1.3.5.1
   Q + Succinate ⇌ QH2 + Fumarate  (cytosol)
   Genes: bdn:BBDE_0768 or bde:BDP_0804

8. Fumarate Hydratase, EC 4.2.1.2
   L-Malate ⇌ H2O + Fumarate  (cytosol)
   Genes: ccv:CCV52592_0433

9. Succinate Thiokinase, EC 6.2.1.5
   ATP + CoA + Succinate ⇌ ADP + Phosphate + Succinyl-CoA  (cytosol)
   Genes: bde:BDP_1171 or bde:BDP_1172

Genes: bde:BDP_1445, bde:BDP_1558, bdn:BBDE_0768, bde:BDP_0804, bde:BDP_1171, bde:BDP_1172, ccv:CCV52592_0433, bde:BDP_0635, bde:BDP_1207